One subsystem of Clostridium spiroforme DSM 1552 (cgj-tang/MAMBO_MCMC_run), a genome-scale metabolic model of Thomasclavelia spiroformis DSM 1552: 4 reactions and 3 genes.
The model file names no subsystems; reactions are grouped by the subsystem or pathway that their identifiers have in BiGG, VMH, KEGG or MetaCyc, so a group may be only a fragment of its pathway.

reaction | equation | compartment | EC | gene rule | PMID
glutamine synthetase (uaaAgld) | ATP + Ammonium + Undecaprenyl-diphospho-N-acetylmuramoyl-(N-acetylglucosamine)-L-alanyl-D-glutamyl-L-lysyl-D-alanyl-D-alanine => ADP + proton + hydrogenphosphate + Undecaprenyl-diphospho-N-acetylmuramoyl-(N-acetylglucosamine)-L-alanyl-D-glutaminyl-L-lysyl-D-alanyl-D-alanine | cytosol | 6.3.1.2 | 0000000.0.peg.1319 | -
phospho-N-acetylmuramoyl-pentapeptide-transferase (gamma-glutamate) | UDP-N-acetylmuramoyl-L-alanyl-gamma-D-glutamyl-L-lysyl-D-alanyl-D-alanine + Undecaprenyl phosphate => Undecaprenyl-diphospho-N-acetylmuramoyl-L-alanyl-gamma-D-glutamyl-L-lysyl-D-alanyl-D-alanine + UMP | cytosol | 2.7.8.13 | 0000000.0.peg.1750 | -
UDP-N-acetylglucosamine-N-acetylmuramyl-(pentapeptide)pyrophosphoryl-undecaprenol N-acetylglucosamine transferase | Undecaprenyl-diphospho-N-acetylmuramoyl-L-alanyl-gamma-D-glutamyl-L-lysyl-D-alanyl-D-alanine + UDP-N-acetyl-alpha-D-glucosamine(2-) => proton + Undecaprenyl-diphospho-N-acetylmuramoyl-(N-acetylglucosamine)-L-alanyl-gamma-D-glutamyl-L-lysyl-D-alanyl-D-alanine + UDP | cytosol | 2.4.1.227 | 0000000.0.peg.1791 | -
glutamine synthetase (uaaGgla) | ATP + Ammonium + Undecaprenyl-diphospho-N-acetylmuramoyl-(N-acetylglucosamine)-L-alanyl-gamma-D-glutamyl-L-lysyl-D-alanyl-D-alanine => ADP + proton + hydrogenphosphate + Undecaprenyl-diphospho-N-acetylmuramoyl-(N-acetylglucosamine)-L-alanyl-D-isoglutaminyl-L-lysyl-D-alanyl-D-alanine | cytosol | 6.3.1.2 | 0000000.0.peg.1319 | -

Subsystem: Peptidoglycan Metabolism